Butanoate metabolism in an organism or community that the file does not name
Subsystem of SRR9219846.asm1 (Gibbons-Lab/2021_microbiome_course_data), a genome-scale metabolic model of an organism or community that the file does not name. It holds 16 reactions and 21 genes.
The model file names no subsystems; reactions are grouped by the subsystem or pathway that their identifiers have in BiGG, VMH, KEGG or MetaCyc, so a group may be only a fragment of its pathway.

reaction | equation | compartment | EC | gene rule | PMID
ALCD4y: Alcohol dehydrogenase (butanol) NADP depnedent | Butanol + Nicotinamide adenine dinucleotide phosphate → Butanal + H+ + Nicotinamide adenine dinucleotide phosphate - reduced | cytosol | 1.1.1.-, 1.1.1.1, 1.1.1.188, 1.1.1.2, 1.1.1.21 | k141_113_2 | -
BTS: Butanol synthase | Butanal + H+ + Nicotinamide adenine dinucleotide - reduced ⇌ 1-Butanol + Nicotinamide adenine dinucleotide | cytosol | 1.1.1.- | k141_103_3 or k141_113_2 or k141_203_5 or k141_258_77 or k141_26_1 or k141_90_59 | -
BTS_nadph: Butanol synthase (NADPH) | Butanal + H+ + Nicotinamide adenine dinucleotide phosphate - reduced → 1-Butanol + Nicotinamide adenine dinucleotide phosphate | cytosol | 1.1.1.-, 1.1.1.1, 1.1.1.188, 1.1.1.2, 1.1.1.21 | k141_113_2 or k141_244_11 | -
BDH: 3-HYDROXYBUTYRATE-DEHYDROGENASE-RXN | (R)-3-Hydroxybutanoate + Nicotinamide adenine dinucleotide ⇌ Acetoacetate + H+ + Nicotinamide adenine dinucleotide - reduced | cytosol | 1.1.1.30 | k141_288_23 | -
BNOCA | Butanoyl-CoA + H+ + Nicotinamide adenine dinucleotide phosphate - reduced → Butanal + Coenzyme A + Nicotinamide adenine dinucleotide phosphate | cytosol | - | k141_113_2 | -
BTCOARx: Butyryl-coA reductase (NADH) | Butanoyl-CoA + H+ + Nicotinamide adenine dinucleotide - reduced → Butanal + Coenzyme A + Nicotinamide adenine dinucleotide | cytosol | 1.2.1.10, 1.2.1.57, 1.2.1.87 | k141_113_2 | -
BTDD_RR: R R  butanediol dehydrogenase | R R 2 3 Butanediol + Nicotinamide adenine dinucleotide ⇌ R Acetoin + H+ + Nicotinamide adenine dinucleotide - reduced | cytosol | 1.1.1.4 | k141_116_47 or k141_133_82 or k141_165_32 or k141_185_54 | -
ACTD: Acetoin dehydrogenase | R Acetoin + Nicotinamide adenine dinucleotide → Diacetyl + H+ + Nicotinamide adenine dinucleotide - reduced | cytosol | 1.1.1.303 | k141_258_77 or k141_288_23 | -
ACTD_1 | Diacetyl + Nicotinamide adenine dinucleotide - reduced + H+ → R Acetoin + Nicotinamide adenine dinucleotide | cytosol | - | k141_251_51 | -
ACTDa: Acetoin dehydrogenase | R Acetoin + Nicotinamide adenine dinucleotide phosphate → Diacetyl + H+ + Nicotinamide adenine dinucleotide phosphate - reduced | cytosol | - | k141_258_77 or k141_288_23 | -
SAOR | Diacetyl + Nicotinamide adenine dinucleotide - reduced + H+ → S-acetoin + Nicotinamide adenine dinucleotide | cytosol | - | k141_251_51 | -
AAAN | Acetaldehyde + Acetyl-CoA + H+ + Nicotinamide adenine dinucleotide - reduced ⇌ S-acetoin + Coenzyme A + Nicotinamide adenine dinucleotide | cytosol | - | k141_230_69 | -
HCO3E: HCO3 equilibration reaction | CO2 + H2O ⇌ H+ + Bicarbonate | cytosol | 4.2.1.1 | k141_250_11 or k141_73_11 (can also be spontaneous) | -
HMGL_2 | Hydroxymethylglutaryl CoA → Acetoacetate + Acetyl-CoA | cytosol | - | k141_146_5 or k141_277_68 or k141_295_75 or k141_99_91 | -
PBUTT: Phosphate butyryltransferase | Butanoyl-CoA + Phosphate ⇌ Butanoyl phosphate + Coenzyme A | cytosol | 2.3.1.19 | k141_277_36 | -
VACOAI_2 | 4 H+ + Vinylacetyl-CoA ⇌ Crotonyl-CoA | cytosol | - | - | -

Genes: k141_230_69, k141_258_77, k141_288_23, k141_251_51, k141_113_2, k141_116_47, k141_133_82, k141_165_32, k141_185_54, k141_103_3, k141_203_5, k141_26_1, k141_90_59, k141_244_11, k141_250_11, k141_73_11, k141_146_5, k141_277_68, k141_295_75, k141_99_91, k141_277_36